One subsystem of SRR9205582.asm1 (Gibbons-Lab/2021_microbiome_course_data), a genome-scale metabolic model of an organism or community that the file does not name: 4 reactions and 6 genes.
The model file names no subsystems; reactions are grouped by the subsystem or pathway that their identifiers have in BiGG, VMH, KEGG or MetaCyc, so a group may be only a fragment of its pathway.

1. 2-dehydro-3-deoxy-phosphogluconate aldolase, EC 4.1.3.16, 4.1.3.42
   4 Hydroxy 2 oxoglutarate ⇌ Glyoxylate + Pyruvate  (cytosol)
   Genes: k141_1485_25 and k141_707_244
   Rhea 18169, 18170; KEGG R00470; MetaNetX MNXR97219

2. Serine-glyoxilate aminotransferase, EC 2.6.1.45
   Glyoxylate + L-Serine ⇌ Glycine + Hydroxypyruvate  (cytosol)
   Genes: k141_619_131
   Rhea 19125, 19126; KEGG R00588; MetaNetX MNXR104361

3. Glycolate oxidase, EC 1.1.3.15
   Glycolate + O2 → Glyoxylate + Hydrogen peroxide  (cytosol)
   Genes: k141_1558_257
   Rhea 25311, 25312; KEGG R00475; MetaNetX MNXR100338

4. (3R)-3-Hydroxybutanoyl-CoA hydro-lyase, EC 4.2.1.55
   (R)-3-Hydroxybutyryl-CoA ⇌ Crotonoyl-CoA + H2O  (cytosol)
   Genes: k141_1558_72 or k141_619_239
   MetaNetX MNXR94890

Subsystem: Glyoxylate and dicarboxylate metabolism